Phenylalanine, tyrosine, and tryptophan biosynthesis (aromatic amino acids) in Saccharomyces cerevisiae
Subsystem of Lahtvee2016 - Automatically generated model for S. cerevisiae - ref2 (BioModels MODEL1511100020), a genome-scale metabolic model of Saccharomyces cerevisiae. It holds 33 reactions.

1. Aldehyde dehydrogenase [NAD(P)+] 1, EC 1.2.1.5
   NAD(+) + acetaldehyde + H2O => NADH + acetate  (cytosol)

2. Phospho-2-keto-3-deoxyheptonate aldolase, EC 2.5.1.54
   phosphoenolpyruvate + D-erythrose 4-phosphate + H2O => 2-dehydro-3-deoxy-D-arabino-heptonate 7-phosphate + phosphate  (cytosol)

3. 3-dehydroquinate synthase, EC 4.2.3.4
   2-dehydro-3-deoxy-D-arabino-heptonate 7-phosphate => 3-dehydroquinate + phosphate  (cytosol)

4. 3-dehydroquinate dehydratase, EC 4.2.1.10
   3-dehydroquinate => 3-dehydroshikimate + H2O  (cytosol)

5. Shikimate dehydrogenase, EC 1.1.1.25
   NADPH + 3-dehydroshikimate => NADP(+) + shikimate  (cytosol)

6. Magnesium-activated aldehyde dehydrogenase, cytosolic, EC 1.2.1.3
   NADP(+) + acetaldehyde + H2O => NADPH + acetate  (cytosol)

7. Prephenate dehydrogenase [NADP+], EC 1.3.1.13
   prephenate + NADP(+) => NADPH + 3-(4-hydroxyphenyl)pyruvate + CO2  (cytosol)

8. Aspartate aminotransferase, mitochondrial, EC 2.6.1.1
   L-glutamate + 3-(4-hydroxyphenyl)pyruvate <=> 2-oxoglutarate + L-tyrosine  (cytosol)

9. Aromatic amino acid aminotransferase 2, EC 2.6.1.-
   L-glutamate + phenylpyruvate <=> 2-oxoglutarate + L-phenylalanine  (cytosol)

10. Aromatic amino acid aminotransferase 1, EC 2.6.1.-
   L-glutamate + 3-(4-hydroxyphenyl)pyruvate => 2-oxoglutarate + L-tyrosine  (cytosol)

11. Shikimate kinase, EC 2.7.1.71
   ATP + shikimate => ADP + shikimate 3-phosphate  (cytosol)

12. 3-phosphoshikimate 1-carboxyvinyltransferase, EC 2.5.1.19
   phosphoenolpyruvate + shikimate 3-phosphate => 5-O-(1-carboxyvinyl)-3-phosphoshikimate + phosphate  (cytosol)

13. Chorismate synthase, EC 4.2.3.5
   5-O-(1-carboxyvinyl)-3-phosphoshikimate => chorismate + phosphate  (cytosol)

14. Chorismate mutase, EC 5.4.99.5
   chorismate => prephenate  (cytosol)

15. Prephenate dehydratase, EC 4.2.1.51
   prephenate => phenylpyruvate + CO2 + H2O  (cytosol)

16. Prephanate dehydrogenase, EC 1.3.1.12
   prephenate + NAD(+) => NADH + 3-(4-hydroxyphenyl)pyruvate + CO2  (cytosol)

17. Anthranilate synthase component 1, EC 4.1.3.27
   chorismate + L-glutamine => pyruvate + L-glutamate + anthranilate  (cytosol)

18. Anthranilate phosphoribosyltransferase, EC 2.4.2.18
   5-phospho-alpha-D-ribose 1-diphosphate + anthranilate => N-(5-phospho-D-ribosyl)anthranilate + diphosphate  (cytosol)

19. N-(5'-phosphoribosyl)anthranilate isomerase, EC 5.3.1.24
   N-(5-phospho-D-ribosyl)anthranilate => 1-(2-carboxyphenylamino)-1-deoxy-D-ribulose 5-phosphate  (cytosol)

20. Indole-3-glycerol phosphate synthase, EC 4.1.1.48
   1-(2-carboxyphenylamino)-1-deoxy-D-ribulose 5-phosphate => 1-(indol-3-yl)glycerol 3-phosphate + CO2 + H2O  (cytosol)

21. Tryptophan synthase, EC 4.2.1.20
   1-(indol-3-yl)glycerol 3-phosphate + L-serine => L-tryptophan + D-glyceraldehyde 3-phosphate + H2O  (cytosol)

22. Indoleamine 2,3-dioxygenase family protein, EC 1.13.11.-
   L-tryptophan + O2 => L-formylkynurenine  (cytosol)

23. Kynurenine formamidase, EC 3.5.1.9
   L-formylkynurenine + H2O => L-kynurenine + formate  (cytosol)

24. Kynurenine 3-monooxygenase, EC 1.14.13.9
   L-kynurenine + NADPH + O2 => 3-hydroxykynurenine + NADP(+) + H2O  (cytosol)

25. Kynureninase, EC 3.7.1.3
   3-hydroxykynurenine + H2O => L-alanine + 3-hydroxyanthranilate  (cytosol)

26. 3-hydroxyanthranilate 3,4-dioxygenase, EC 1.13.11.6
   3-hydroxyanthranilate + O2 => 2-amino-3-carboxymuconate semialdehyde  (cytosol)

27. Picolinic acid decarboxylase, EC 4.1.1.45
   2-amino-3-carboxymuconate semialdehyde => 2-aminomuconic 6-semialdehyde + CO2  (cytosol)

28. Hypothetical enzyme, EC 1.2.1.32
   NAD(+) + 2-aminomuconic 6-semialdehyde + H2O => NADH + 2-aminomuconate  (cytosol)

29. Hypothetical enzyme, EC 1.5.1.-
   NADPH + 2-aminomuconate + H2O => NADP(+) + 2-oxoadipate + NH3  (cytosol)

30. Kynureninase, EC 3.7.1.3
   L-kynurenine + H2O => L-alanine + anthranilate  (cytosol)

31. Catalase T, EC 1.11.1.6
   2 hydrogen peroxide => O2 + 2 H2O  (cytosol)

32. Potassium-activated aldehyde dehydrogenase, mitochondrial, EC 1.2.1.3
   NAD(+) [mitochondria] + acetaldehyde [mitochondria] + H2O [cytosol] => NADH [mitochondria] + acetate [mitochondria]

33. Potassium-activated aldehyde dehydrogenase, mitochondrial, EC 1.2.1.3
   NADP(+) [mitochondria] + acetaldehyde [mitochondria] + H2O [cytosol] => NADPH [mitochondria] + acetate [mitochondria]